kbase_model (pg42876/Project_DraftModels): Glycerophospholipid metabolism
Organism: an organism or community that the file does not name
6 reactions.
The model file names no subsystems; reactions are grouped by the subsystem or pathway that their identifiers have in BiGG, VMH, KEGG or MetaCyc, so a group may be only a fragment of its pathway.

1. diacylglycerol kinase (n-C18:0), EC 2.7.1.107
   ATP + 1,2-Diacyl-sn-glycerol dioctadecanoyl => 1,2-dioctadecanoyl-sn-glycerol 3-phosphate + ADP  (cytosol)
   MetaNetX MNXR135770

2. CDP-Diacylglycerol pyrophostatase (n-C18:0), EC 3.6.1.26
   1,2-dioctadecanoyl-sn-glycerol 3-phosphate + CMP + H+ => CDP-1,2-dioctadecanoylglycerol + H2O  (cytosol)
   MetaNetX MNXR96506

3. Phosphatidylserine syntase (n-C18:0), EC 2.7.8.8
   CDP-1,2-dioctadecanoylglycerol + L-Serine => 2 H+ + CMP + phosphatidylserine dioctadecanoyl  (cytosol)
   MetaNetX MNXR103271

4. Phosphatidylserine decarboxylase (n-C18:0), EC 4.1.1.65
   phosphatidylserine dioctadecanoyl + 2 H+ => phosphatidylethanolamine dioctadecanoyl + CO2  (cytosol)
   MetaNetX MNXR103234

5. cardiolipin hydrolase (periplasm, n-C18:0)
   Phosphatidylglycerol dioctadecanoyl + 1,2-dioctadecanoyl-sn-glycerol 3-phosphate => cardiolipin tetraoctadecanoyl + H2O  (cytosol)
   MetaNetX MNXR135748

6. cardiolipin synthase (periplasmic, n-C18:0)
   Glycerol + cardiolipin tetraoctadecanoyl => 2 Phosphatidylglycerol dioctadecanoyl  (cytosol)
   MetaNetX MNXR135754